Path2Models BMID000000140772: Glucosinolate biosynthesis
Organism: Salmonella newport (strain SL254)
3 reactions and 4 genes.
The model assigns no subsystems; reactions are grouped by the KEGG pathway of their KEGG reaction, so a group may be only a fragment of its pathway. Arrows are two-way because the pipeline did not curate directions.

- 3-methyl-2-oxobutanoate + L-glutamate <-> L-valine zwitterion + 2-oxoglutarate in the intracellular. L-Valine:2-oxoglutarate aminotransferase (EC 2.6.1.42, 2.6.1.6), encoded by SNSL254_A4185 or SNSL254_A2516 or SNSL254_A3943 or MetaCyc_GH9O_4838_MONOMER. KEGG R01214.
- 2-oxoglutarate + L-isoleucine zwitterion <-> (S)-3-methyl-2-oxovalerate + L-glutamate in the intracellular. L-Isoleucine:2-oxoglutarate aminotransferase (EC 2.6.1.42, 2.6.1.67), encoded by SNSL254_A4185 or MetaCyc_GH9O_4838_MONOMER. KEGG R02199.
- 4-methyl-2-oxopentanoate + L-glutamate <-> L-leucine zwitterion + 2-oxoglutarate in the intracellular. L-Leucine:2-oxoglutarate aminotransferase (EC 2.6.1.42, 2.6.1.6, 2.6.1.67), encoded by SNSL254_A4185 or MetaCyc_GH9O_4838_MONOMER. KEGG R01090.